Methane metabolism in Escherichia coli K-12
Subsystem of Escherichia coli K12 SEED model (ModelSEED/ProjectNotebooks), a genome-scale metabolic model of Escherichia coli K-12. It holds 3 reactions and 6 genes.
The model file names no subsystems; reactions are grouped by the subsystem or pathway that their identifiers have in BiGG, VMH, KEGG or MetaCyc, so a group may be only a fragment of its pathway.

1. D-Fructose-1,6-bisphosphate D-glyceraldehyde-3-phosphate-lyase (rxn00786), EC 4.1.2.13
   D-fructose-1,6-bisphosphate <-> Glycerone-phosphate + Glyceraldehyde3-phosphate  (cytosol)
   Genes: (peg.1756) or (peg.2072) or (peg.2876)

2. D-Fructose-1,6-bisphosphate 1-phosphohydrolase (rxn00549), EC 3.1.3.11
   H2O + D-fructose-1,6-bisphosphate -> Phosphate + H+ + D-fructose-6-phosphate  (cytosol)
   Genes: peg.4142

3. ATP:D-fructose-6-phosphate 1-phosphotransferase (rxn00545), EC 2.7.1.11
   ATP + D-fructose-6-phosphate -> ADP + D-fructose-1,6-bisphosphate  (cytosol)
   Genes: (peg.1706) or (peg.3835)

Genes: peg.1756, peg.2072, peg.2876, peg.4142, peg.1706, peg.3835